Phenylpropionate Degradation in Escherichia coli K-12
Subsystem of Escherichia_coli_K12_SEED_model (ErlonMendes/Engenharia-Quimica-MATLAB), a genome-scale metabolic model of Escherichia coli K-12. It holds 4 reactions and 3 genes.

1. 3-phenylpropanoate,NADH:oxygen oxidoreductase (2,3-hydroxylating), EC 1.14.12.19
   NADH + O2 + H+ + Phenylpropanoate → NAD + cis-3-(3-carboxyethyl)-3,5-cyclohexadiene-1,2-diol  (cytosol)
   Genes: peg.2508 and peg.2509

2. 2,3-dihydroxyphenylpropionate dehydrogenase, EC 1.3.1.-
   NAD + cis-3-(3-carboxyethyl)-3,5-cyclohexadiene-1,2-diol ⇌ NADH + H+ + 2,3-Dihydroxyphenylpropanoate  (cytosol)
   Genes: peg.2511

3. trans-Cinnamate,NADH:oxygen oxidoreductase (2,3-hydroxylating), EC 1.14.12.19
   NADH + O2 + H+ + (E)-Cinnamate → NAD + cis-3-(3-Carboxyethenyl)-3,5-cyclohexadiene-1,2-diol  (cytosol)
   Genes: peg.2508 and peg.2509

4. 2,3-dihydroxycinnamate dehydrogenase, EC 1.3.1.-
   NAD + cis-3-(3-Carboxyethenyl)-3,5-cyclohexadiene-1,2-diol ⇌ NADH + H+ + 2,3-dihydroxicinnamic acid  (cytosol)
   Genes: peg.2511

Genes: peg.2511, peg.2508, peg.2509